MetaCyc:L-glutamate degradation IV in an organism or community that the file does not name
Subsystem of Model Exported from COBRA Toolbox (emilpaulitz/PCM), a genome-scale metabolic model of an organism or community that the file does not name. It holds 4 reactions.

- Glutamate + H+, proton → 4-Aminobutanoate + CO2, carbon dioxide in the chloroplast. L-glutamate 1-carboxy-lyase (4-aminobutanoate-forming), no gene assigned. Evidence and GPR from Uniprot or BRENDA
- alpha-Ketoglutarate, 2-Oxoglutarate + H+, proton + 4-Aminobutanoate → Glutamate + Succinate semialdehyde in the chloroplast. 4-aminobutanoate:2-oxoglutarate aminotransferase, no gene assigned. Evidence and GPR from Uniprot or BRENDA
- Glutamate + Succinate semialdehyde → alpha-Ketoglutarate, 2-Oxoglutarate + H+, proton + 4-Aminobutanoate in the chloroplast. 4-aminobutanoate:2-oxoglutarate aminotransferase (reversible), no gene assigned. Evidence and GPR from Uniprot or BRENDA
- H2O, water + Succinate semialdehyde + NAD+ → NADH + Succinate + H+, proton in the chloroplast. succinate-semialdehyde:NAD+ oxidoreductase, no gene assigned. Evidence and GPR from Uniprot or BRENDA